SRR9205724.asm1 (Gibbons-Lab/2021_microbiome_course_data): Vitamins and Cofactor Biosynthesis
Organism: an organism or community that the file does not name
5 reactions and 3 genes.
The model file names no subsystems; reactions are grouped by the subsystem or pathway that their identifiers have in BiGG, VMH, KEGG or MetaCyc, so a group may be only a fragment of its pathway.

1. Hydroxymethylpyrimidine kinase (CTP) (HMPK2)
   4-Amino-5-hydroxymethyl-2-methylpyrimidine + CTP -> 4-Amino-2-methyl-5-phosphomethylpyrimidine + CDP + H+  (cytosol)
   Genes: k141_47_287
   MetaNetX MNXR143165

2. Hydroxymethylpyrimidine kinase (UTP) (HMPK3)
   4-Amino-5-hydroxymethyl-2-methylpyrimidine + UTP -> 4-Amino-2-methyl-5-phosphomethylpyrimidine + H+ + UDP  (cytosol)
   Genes: k141_47_287
   MetaNetX MNXR143166

3. Hydroxymethylpyrimidine kinase (GTP) (HMPK4)
   4-Amino-5-hydroxymethyl-2-methylpyrimidine + GTP -> 4-Amino-2-methyl-5-phosphomethylpyrimidine + GDP + H+  (cytosol)
   Genes: k141_47_287
   MetaNetX MNXR143167

4. 5,10-methylenetetrahydrofolate reductase (FADH2) (MTHFR), EC 1.7.99.5
   FADH2 + H+ + 5,10-Methylenetetrahydrofolate -> 5-Methyltetrahydrofolate + FAD  (cytosol)
   Genes: k141_84_85
   MetaNetX MNXR101753

5. Phosphopantothenate-cysteine ligase (PPNCL), EC 6.3.2.5
   D-4'-Phosphopantothenate + CTP + L-Cysteine -> N-((R)-4-Phosphopantothenoyl)-L-cysteine + CDP + H+ + Phosphate  (cytosol)
   Genes: k141_50_149
   MetaNetX MNXR103118